Variovorax_CF313_pacbio.gbk_genome_proteins_newids (pranjan77/syncom_tests): Folate Metabolism
Organism: an organism or community that the file does not name
5 reactions and 2 genes.
The model file names no subsystems; reactions are grouped by the subsystem or pathway that their identifiers have in BiGG, VMH, KEGG or MetaCyc, so a group may be only a fragment of its pathway.

reaction | equation | compartment | EC | gene rule | PMID
Folate reductase | Folate + NADPH + H+ => 7,8-Dihydrofolate + NADP+ | cytosol | 1.5.1.3 | - | -
Aminomethyltransferase | 5-Formyltetrahydrofolate + H+ => H2O + 5,10-Methenyltetrahydrofolate | cytosol | 2.1.2.10 | Variovorax_CF313_pacbio_PROKKA_04059 | -
Methenyltetrahydrofolate cyclohydrolase | H2O + 5,10-Methenyltetrahydrofolate <=> 10-Formyltetrahydrofolate + H+ | cytosol | 1.5.1.15, 3.5.4.9 | Variovorax_CF313_pacbio_PROKKA_02895 | -
Methenyltetrahydrofolate cyclohydrolase | H2O + 5,10-Methenyltetrahydrofolate => 10-Formyltetrahydrofolate + H+ | cytosol | 1.5.1.15, 3.5.4.9 | - | -
Methylenetetrahydrofolate dehydrogenase (NADP) | 5,10-Methylenetetrahydrofolate + NADP+ <=> 5,10-Methenyltetrahydrofolate + NADPH | cytosol | 1.5.1.5 | Variovorax_CF313_pacbio_PROKKA_02895 | -